1150298.0 (lanl/friendlyNets): Transport
Organism: Fusicatenibacter saccharivorans
107 reactions and 125 genes.
The model file names no subsystems; reactions are grouped by the subsystem or pathway that their identifiers have in BiGG, VMH, KEGG or MetaCyc, so a group may be only a fragment of its pathway.

- H+ [extracellular space] + Nitrite [extracellular space] ⇌ Nitrite [cytosol] + H+ [cytosol]. nitrite transport in via proton symport, reversible, encoded by WP_055217715.1.
- Cytochrome-C-red [cytosol] + 3 H+ [extracellular space] + Nitrate [cytosol] ⇌ Cytochrome-C-ox [cytosol] + H2O [cytosol] + Nitrite [cytosol]. Nitrate reductase cytochrome-c type (2 protons translocated), encoded by WP_117800774.1.
- Urea [extracellular space] ⇌ Urea [cytosol]. Urea transport via facilitate diffusion, encoded by WP_055221504.1.
- Galactose [extracellular space] + H2O [cytosol] + ATP [cytosol] → Galactose [cytosol] + ADP [cytosol] + Phosphate [cytosol] + H+ [cytosol]. D-galactose transport via ABC system, encoded by WP_022461115.1 or WP_055220189.1 or WP_022462804.1 or WP_022461116.1.
- Pb [cytosol] + H2O [cytosol] + ATP [cytosol] → Pb [extracellular space] + ADP [cytosol] + Phosphate [cytosol] + H+ [cytosol]. Lead (Pb+2) ABC transporter, encoded by WP_055218905.1 or WP_055217847.1 or WP_055218282.1.
- L-alanylglycine [extracellular space] + H2O [cytosol] + ATP [cytosol] → L-alanylglycine [cytosol] + ADP [cytosol] + Phosphate [cytosol] + H+ [cytosol]. oligopeptide-transporting ATPase (EC 3.6.3.23, 3.A.1.5.-), encoded by WP_055222139.1 or PGS38_RS08560 or WP_055221767.1 or PGS38_RS07950.
- ala-L-Thr-L [extracellular space] + H2O [cytosol] + ATP [cytosol] → ala-L-Thr-L [cytosol] + ADP [cytosol] + Phosphate [cytosol] + H+ [cytosol]. Dipeptide transport via ABC system (ala-thr) (EC 3.A.1.5.-), encoded by WP_055222139.1 or PGS38_RS08560 or WP_055221767.1 or PGS38_RS07950.
- ala-L-glu-L [extracellular space] + H2O [cytosol] + ATP [cytosol] → ala-L-glu-L [cytosol] + ADP [cytosol] + Phosphate [cytosol] + H+ [cytosol]. Dipeptide transport via ABC system (ala-glu) (EC 3.A.1.5.-), encoded by WP_055222139.1 or PGS38_RS08560 or WP_055221767.1 or PGS38_RS07950.
- Salicin [extracellular space] + Phosphoenolpyruvate [cytosol] ⇌ Salicin-6P [cytosol] + Pyruvate [cytosol]. salicin transport via PEP:Pyr PTS, encoded by WP_055217994.1 or WP_055220323.1.
- GLUM [extracellular space] + Phosphoenolpyruvate [cytosol] ⇌ D-Glucosamine phosphate [cytosol] + Pyruvate [cytosol]. D-glucosamine transport via PEP:Pyr PTS, encoded by WP_055217994.1 or WP_055220323.1.
- D-Fructose [extracellular space] + Phosphoenolpyruvate [cytosol] ⇌ D-fructose-1-phosphate [cytosol] + Pyruvate [cytosol]. D-fructose transport via PEP:Pyr PTS, encoded by WP_055217996.1 or WP_055217996.1 or WP_055217996.1 or WP_055217994.1 or WP_055220323.1.
- D-Mannitol [extracellular space] + Phosphoenolpyruvate [cytosol] ⇌ D-mannitol-1-phosphate [cytosol] + Pyruvate [cytosol]. mannitol transport via PEP:Pyr PTS, encoded by WP_055217994.1 or WP_055220323.1.
- Maltose [extracellular space] + Phosphoenolpyruvate [cytosol] ⇌ maltose-6-phosphate [cytosol] + Pyruvate [cytosol]. maltose transport via PEP:Pyr PTS, encoded by WP_055217994.1 or WP_055220323.1.
- Sucrose [extracellular space] + Phosphoenolpyruvate [cytosol] ⇌ 6-Phosphosucrose [cytosol] + Pyruvate [cytosol]. sucrose transport via PEP:Pyr PTS, encoded by WP_055217994.1 or WP_055220323.1.
- Dulcose [extracellular space] + Phosphoenolpyruvate [cytosol] ⇌ Galactitol 1-phosphate [cytosol] + Pyruvate [cytosol]. Galactitol transport via PEP:Pyr PTS, encoded by WP_055217994.1 or WP_055220323.1.
- N-Acetyl-D-glucosamine [extracellular space] + Phosphoenolpyruvate [cytosol] ⇌ Pyruvate [cytosol] + N-Acetyl-D-glucosamine 6-phosphate [cytosol]. N-Acetyl-D-glucosamine transport via PEP:Pyr PTS, encoded by WP_055217994.1 or WP_055220323.1.
- Ursin [extracellular space] + Phosphoenolpyruvate [cytosol] ⇌ Arbutin-6P [cytosol] + Pyruvate [cytosol]. arbutin transport via PEP:Pyr PTS, encoded by WP_055217994.1 or WP_055220323.1.
- Sorbitol [extracellular space] + Phosphoenolpyruvate [cytosol] ⇌ Sorbitol 6-phosphate [cytosol] + Pyruvate [cytosol]. D-sorbitol transport via PEP:Pyr PTS (periplasm), encoded by WP_055217994.1 or WP_055220323.1.
- D-Mannose [extracellular space] + Phosphoenolpyruvate [cytosol] ⇌ D-mannose-6-phosphate [cytosol] + Pyruvate [cytosol]. D-mannose transport via PEP:Pyr PTS, encoded by WP_055217994.1 or WP_055220323.1.
- D-Glucose [extracellular space] + Phosphoenolpyruvate [cytosol] ⇌ Pyruvate [cytosol] + D-glucose-6-phosphate [cytosol]. D-glucose transport via PEP:Pyr PTS, encoded by WP_055218632.1 or PGS38_RS01615 or WP_055220321.1 or PGS38_RS03260 or WP_070100830.1 or WP_055217994.1 or WP_055220323.1.
- TRHL [extracellular space] + Phosphoenolpyruvate [cytosol] ⇌ Pyruvate [cytosol] + Trehalose 6-phosphate [cytosol]. trehalose transport via PEP:Pyr PTS, encoded by WP_055217994.1 or WP_055220323.1.
- Cd2+ [cytosol] + H2O [cytosol] + ATP [cytosol] → Cd2+ [extracellular space] + ADP [cytosol] + Phosphate [cytosol] + H+ [cytosol]. Cadmium-translocating P-type ATPase (EC 3.6.3.3, 3.6.3.46, 3.A.3.-.-), encoded by WP_055218905.1 or WP_055217847.1 or WP_055218282.1.
- Cbl [extracellular space] + H2O [cytosol] + ATP [cytosol] → Cbl [cytosol] + ADP [cytosol] + Phosphate [cytosol] + H+ [cytosol]. Cob(1)alamin transport via ABC system (periplasm) (EC 3.6.3.33), encoded by WP_055220395.1 or WP_226906339.1 or WP_055220215.1.
- Glycerol-3-phosphate [extracellular space] + H2O [cytosol] + ATP [cytosol] → ADP [cytosol] + Phosphate [cytosol] + H+ [cytosol] + Glycerol-3-phosphate [cytosol]. ATP phosphohydrolase (glycerol-3-phosphate-importing) (EC 3.6.3.20, 7.6.2.j), encoded by WP_242856420.1 or WP_055222115.1 or WP_238033608.1 or PGS38_RS10435.
- L-Glutamate [extracellular space] + Na+ [extracellular space] ⇌ Na+ [cytosol] + L-Glutamate [cytosol]. Na+/glutamate symport, encoded by PGS38_RS08505 or WP_055219933.1.
- L-Glutamate [extracellular space] + H+ [extracellular space] ⇌ L-Glutamate [cytosol] + H+ [cytosol]. GLUt2, encoded by PGS38_RS08505.
- Ca2+ [cytosol] + H+ [extracellular space] ⇌ Ca2+ [extracellular space] + H+ [cytosol]. calcium transport in/out via proton antiporter (EC 2.A.19.-.-), encoded by WP_022461243.1 or WP_055218920.1.
- chromate [cytosol] + H+ [extracellular space] ⇌ chromate [extracellular space] + H+ [cytosol]. chromate transport out via proton antiport (EC 2.A.51.-.-), encoded by PGS38_RS14515.
- Cys-Gly [extracellular space] + H2O [cytosol] + ATP [cytosol] → Cys-Gly [cytosol] + ADP [cytosol] + Phosphate [cytosol] + H+ [cytosol]. oligopeptide-transporting ATPase (EC 3.6.3.23, 3.A.1.5.-), encoded by PGS38_RS12510 or WP_055220123.1 or PGS38_RS10065 or WP_055219236.1 or PGS38_RS12515 or WP_055220125.1 or PGS38_RS10060 or WP_055222139.1 or PGS38_RS08560 or WP_055218982.1 or WP_055219234.1 or WP_055221767.1 or PGS38_RS07950.
- NH3 [extracellular space] ⇌ NH3 [cytosol]. Ammonia transport via diffusion, encoded by WP_055221846.1.
- Ni2+ [extracellular space] + H2O [cytosol] + ATP [cytosol] → Ni2+ [cytosol] + ADP [cytosol] + Phosphate [cytosol] + H+ [cytosol]. nickel transport via ABC system (EC 3.6.3.24, 7.2.2.i), encoded by WP_055222133.1 or WP_055219240.1 or WP_055221174.1 or WP_055218827.1 or WP_082424510.1.
- K+ [extracellular space] + H+ [extracellular space] ⇌ K+ [cytosol] + H+ [cytosol]. potassium irreversible transport via proton symporter (EC 2.A.37.-.-), encoded by WP_055220841.1 or WP_055220852.1.
- Gly-Met [extracellular space] + H2O [cytosol] + ATP [cytosol] → Gly-Met [cytosol] + ADP [cytosol] + Phosphate [cytosol] + H+ [cytosol]. oligopeptide-transporting ATPase (EC 3.6.3.23, 3.A.1.5.-), encoded by WP_055222139.1 or PGS38_RS08560 or WP_055221767.1 or PGS38_RS07950.
- Phosphate [extracellular space] + H2O [cytosol] + ATP [cytosol] → ADP [cytosol] + 2 Phosphate [cytosol] + H+ [cytosol]. phosphate-transporting ATPase (EC 3.6.3.27, 3.A.1.7.-, 7.3.2.1), encoded by pstB or WP_055057092.1 or WP_055056052.1 or WP_055219537.1 or PGS38_RS02950 or WP_055220354.1 or WP_055217670.1 or WP_055222208.1 or WP_226906296.1 or WP_242856436.1 or WP_055220574.1.
- Zn2+ [extracellular space] + H2O [cytosol] + ATP [cytosol] → Zn2+ [cytosol] + ADP [cytosol] + Phosphate [cytosol] + H+ [cytosol]. zinc transport via ABC system (EC 3.A.1.15.-, 7.2.2.s), encoded by PGS38_RS07100 or PGS38_RS07105 or WP_055218589.1.
- ala-L-asp-L [extracellular space] + H2O [cytosol] + ATP [cytosol] → ala-L-asp-L [cytosol] + ADP [cytosol] + Phosphate [cytosol] + H+ [cytosol]. oligopeptide-transporting ATPase (EC 3.6.3.23, 3.A.1.5.-), encoded by WP_055222139.1 or PGS38_RS08560 or WP_055221767.1 or PGS38_RS07950.
- Melibiose [extracellular space] + H+ [extracellular space] ⇌ Melibiose [cytosol] + H+ [cytosol]. melibiose transport in via symport, encoded by WP_055219685.1.
- Gly-Phe [extracellular space] + H2O [cytosol] + ATP [cytosol] → ADP [cytosol] + Phosphate [cytosol] + H+ [cytosol] + Gly-Phe [cytosol]. Gly-Phe ABC transporters (EC 3.A.1.5.-), encoded by WP_055222139.1 or PGS38_RS08560 or WP_055221767.1 or PGS38_RS07950.
- Spermidine [extracellular space] + H2O [cytosol] + ATP [cytosol] → Spermidine [cytosol] + ADP [cytosol] + Phosphate [cytosol] + H+ [cytosol]. spermidine transport via ABC system (EC 3.6.3.31), encoded by WP_055218053.1 or WP_055218049.1 or WP_055218053.1 or WP_055218051.1.
- Carnitine [extracellular space] + H+ [extracellular space] ⇌ Carnitine [cytosol] + H+ [cytosol]. L-carnitine outward transport (H+ antiport), encoded by WP_055220419.1.
- Xylose [extracellular space] + H+ [extracellular space] ⇌ Xylose [cytosol] + H+ [cytosol]. D-xylose transport in via proton symport, encoded by WP_055217766.1 or WP_055221854.1.
- L-Aspartate [extracellular space] + H+ [extracellular space] ⇌ L-Aspartate [cytosol] + H+ [cytosol]. Aspartate-H+ symport, encoded by PGS38_RS08505.
- L-Alanine [extracellular space] + H+ [extracellular space] ⇌ L-Alanine [cytosol] + H+ [cytosol]. L-alanine transport in via proton symport, encoded by WP_055219316.1.
- L-Alanine [extracellular space] + Na+ [extracellular space] ⇌ L-Alanine [cytosol] + Na+ [cytosol]. Alanine-Sodium symporter, encoded by WP_055219316.1.
- Gly-Cys [extracellular space] + H2O [cytosol] + ATP [cytosol] → ADP [cytosol] + Phosphate [cytosol] + H+ [cytosol] + Gly-Cys [cytosol]. Gly-Cys ABC transporters (EC 3.A.1.5.-), encoded by WP_055222139.1 or PGS38_RS08560 or WP_055221530.1 or WP_055221229.1 or WP_055219928.1 or WP_055221171.1 or PGS38_RS13385 or WP_055219925.1 or WP_055221767.1 or PGS38_RS07950.
- Putrescine [extracellular space] + H2O [cytosol] + ATP [cytosol] → Putrescine [cytosol] + ADP [cytosol] + Phosphate [cytosol] + H+ [cytosol]. putrescine transport via ABC system (EC 3.6.3.31), encoded by WP_055218053.1 or WP_055218049.1 or WP_055218053.1 or WP_055218051.1.
- XAN [extracellular space] + H+ [extracellular space] ⇌ XAN [cytosol] + H+ [cytosol]. Xanthine ion-coupled transport (EC 2.A.40.-.-), encoded by WP_055220312.1.
- Gly-Gln [extracellular space] + H2O [cytosol] + ATP [cytosol] → ADP [cytosol] + Phosphate [cytosol] + H+ [cytosol] + Gly-Gln [cytosol]. oligopeptide-transporting ATPase (EC 3.6.3.23, 3.A.1.5.-), encoded by WP_055222139.1 or PGS38_RS08560 or WP_055221767.1 or PGS38_RS07950.
- Riboflavin [extracellular space] + H+ [extracellular space] ⇌ H+ [cytosol] + Riboflavin [cytosol]. riboflavin transport in via proton symport, encoded by PGS38_RS02960.
- L-Arabinose [extracellular space] + H2O [cytosol] + ATP [cytosol] → ADP [cytosol] + Phosphate [cytosol] + H+ [cytosol] + L-Arabinose [cytosol]. L-arabinose transport via ABC system, encoded by WP_055222096.1.
- D-Alanine [extracellular space] + H+ [extracellular space] ⇌ H+ [cytosol] + D-Alanine [cytosol]. D-alanine transport via proton symport (EC 2.A.3.1.-), encoded by WP_055219316.1.
- Cytosine [extracellular space] + H+ [extracellular space] ⇌ Cytosine [cytosol] + H+ [cytosol]. cytosine transport in via proton symport, encoded by WP_055221771.1.
- Glycine [extracellular space] + Na+ [extracellular space] ⇌ Glycine [cytosol] + Na+ [cytosol]. glycine transport in via sodium symport (periplasm), encoded by WP_055219879.1.
- Fe2+ [cytosol] ⇌ Fe2+ [extracellular space]. iron (II) transport via diffusion (extracellular to periplasm), encoded by WP_055218899.1 or WP_055218000.1.
- H2O [cytosol] + ATP [cytosol] + Maltose [extracellular space] → ADP [cytosol] + Phosphate [cytosol] + H+ [cytosol] + Maltose [cytosol]. Maltose-ABC transport (EC 3.6.3.18, 3.6.3.19, 3.A.1.1.-), encoded by WP_055218664.1 or WP_207642543.1 or WP_055219056.1 or WP_055221964.1 or WP_022461207.1 or WP_070100779.1 or WP_242856437.1 or PGS38_RS12695 or WP_055221943.1 or WP_118600740.1 or WP_055222160.1 or WP_055220798.1 or WP_055222096.1 or WP_055219078.1 or WP_022461206.1 or PGS38_RS00790 or WP_055221945.1 or WP_022461863.1 or WP_055218653.1 or WP_022462031.1 or WP_055220601.1 or WP_070100803.1 or WP_055218098.1 or WP_022461198.1 or PGS38_RS07380 or WP_082424726.1.
- Gly-Tyr [extracellular space] + H2O [cytosol] + ATP [cytosol] → ADP [cytosol] + Phosphate [cytosol] + H+ [cytosol] + Gly-Tyr [cytosol]. Gly-Try ABC transporters (EC 3.A.1.5.-), encoded by WP_055222139.1 or PGS38_RS08560 or WP_055221767.1 or PGS38_RS07950.
- H+ [cytosol] + Na+ [extracellular space] ⇌ H+ [extracellular space] + Na+ [cytosol]. Proton sodium antiport, encoded by (WP_055220929.1 and (PGS38_RS12180 or WP_055220554.1 or WP_055218293.1)) or PGS38_RS12180 or WP_055220554.1 or WP_055218293.1 or WP_022461243.1 or WP_055218920.1.
- BET [extracellular space] + H+ [extracellular space] ⇌ BET [cytosol] + H+ [cytosol]. Glycine betaine transport via proton symport, reversible (EC 2.A.1.6.-), encoded by WP_055220419.1.
- Mn2+ [extracellular space] + H+ [extracellular space] → Mn2+ [cytosol] + H+ [cytosol]. manganese transport in via proton symport (EC 2.A.55.-.-), encoded by WP_055219700.1.
- Co2+ [cytosol] ⇌ Co2+ [extracellular space]. cobalt (Co+2) transport via diffusion (extracellular to periplasm), encoded by WP_055221272.1.
- Nitrate [cytosol] + 2 H+ [cytosol] + Ubiquinol-8 [cytosol] → H2O [cytosol] + 2 H+ [extracellular space] + Nitrite [cytosol] + Ubiquinone-8 [cytosol]. Nitrate reductase (Ubiquinol-8) (periplasm) (EC 1.7.99.4), encoded by WP_117800774.1.
- Hg2+ [cytosol] + H2O [cytosol] + ATP [cytosol] → Hg2+ [extracellular space] + ADP [cytosol] + Phosphate [cytosol] + H+ [cytosol]. Mercury (Hg+2) ABC transporter (periplasm), encoded by WP_055218905.1 or WP_055217847.1 or WP_055218282.1.
- Ala-Leu [extracellular space] + H2O [cytosol] + ATP [cytosol] → ADP [cytosol] + Phosphate [cytosol] + H+ [cytosol] + Ala-Leu [cytosol]. oligopeptide-transporting ATPase (EC 3.6.3.23, 3.A.1.5.-), encoded by WP_055222139.1 or PGS38_RS08560 or WP_055221767.1 or PGS38_RS07950.
- gly-asp-L [extracellular space] + H2O [cytosol] + ATP [cytosol] → ADP [cytosol] + Phosphate [cytosol] + H+ [cytosol] + gly-asp-L [cytosol]. oligopeptide-transporting ATPase (EC 3.6.3.23), encoded by WP_055222139.1 or PGS38_RS08560 or WP_055221767.1 or PGS38_RS07950.
- Phosphate [extracellular space] + 3 Na+ [extracellular space] ⇌ Phosphate [cytosol] + 3 Na+ [cytosol]. phosphate transport in/out via three Na+ symporter (EC 2.A.58.-.-), encoded by WP_055219496.1 or WP_022461870.1.
- gly-pro-L [extracellular space] + H2O [cytosol] + ATP [cytosol] → ADP [cytosol] + Phosphate [cytosol] + H+ [cytosol] + gly-pro-L [cytosol]. Dipeptide transport via ABC system (gly-pro-L) (EC 3.A.1.5.-), encoded by WP_055222139.1 or PGS38_RS08560 or WP_055221767.1 or PGS38_RS07950.
- Sulfate [extracellular space] + H+ [extracellular space] ⇌ Sulfate [cytosol] + H+ [cytosol]. sulfate transport in via proton symport (EC 2.A.53.-.-), encoded by WP_055221474.1.
- Gly-Leu [extracellular space] + H2O [cytosol] + ATP [cytosol] → ADP [cytosol] + Phosphate [cytosol] + H+ [cytosol] + Gly-Leu [cytosol]. Gly-Leu ABC transporters (EC 3.A.1.5.-), encoded by WP_055222139.1 or PGS38_RS08560 or WP_055221767.1 or PGS38_RS07950.
- BIOT [extracellular space] + H2O [cytosol] + ATP [cytosol] → ADP [cytosol] + Phosphate [cytosol] + H+ [cytosol] + BIOT [cytosol]. Biotin ABC transporter, encoded by WP_055220019.1.
- Vitamin B12 [extracellular space] + H2O [cytosol] + ATP [cytosol] → Vitamin B12 [cytosol] + ADP [cytosol] + Phosphate [cytosol] + H+ [cytosol]. Vitamin ABC transport, encoded by WP_055220395.1 or WP_226906339.1 or WP_055220215.1.
- Choline [extracellular space] + H+ [extracellular space] ⇌ H+ [cytosol] + Choline [cytosol]. choline transport via proton symport (periplasm), encoded by WP_055220419.1.
- gly-glu-L [extracellular space] + H2O [cytosol] + ATP [cytosol] → ADP [cytosol] + Phosphate [cytosol] + H+ [cytosol] + gly-glu-L [cytosol]. Dipeptide transport via ABC system (gly-glu), encoded by WP_055222139.1 or PGS38_RS08560 or WP_055221767.1 or PGS38_RS07950.
- Ala-Gln [extracellular space] + H2O [cytosol] + ATP [cytosol] → ADP [cytosol] + Phosphate [cytosol] + H+ [cytosol] + Ala-Gln [cytosol]. oligopeptide-transporting ATPase (EC 3.6.3.23, 3.A.1.5.-), encoded by WP_055222139.1 or PGS38_RS08560 or WP_055221767.1 or PGS38_RS07950.
- Uracil [extracellular space] + H+ [extracellular space] ⇌ H+ [cytosol] + Uracil [cytosol]. Uracil permease (EC 2.A.40.-.-), encoded by WP_055219697.1 or WP_055220312.1.
- met-L-ala-L [extracellular space] + H2O [cytosol] + ATP [cytosol] → ADP [cytosol] + Phosphate [cytosol] + H+ [cytosol] + met-L-ala-L [cytosol]. Dipeptide transport via ABC system (met-ala) (EC 3.A.1.5.-), encoded by WP_055222139.1 or PGS38_RS08560 or WP_055221767.1 or PGS38_RS07950.
- gly-asn-L [extracellular space] + H2O [cytosol] + ATP [cytosol] → gly-asn-L [cytosol] + ADP [cytosol] + Phosphate [cytosol] + H+ [cytosol]. Dipeptide transport via ABC system (gly-asn) (EC 3.A.1.5.-), encoded by WP_055222139.1 or PGS38_RS08560 or WP_055221767.1 or PGS38_RS07950.
- K+ [extracellular space] ⇌ K+ [cytosol]. Potassium uptake (EC 1.A.1.-.-), encoded by WP_055218956.1.
- Ala-His [extracellular space] + H2O [cytosol] + ATP [cytosol] → ADP [cytosol] + Phosphate [cytosol] + H+ [cytosol] + Ala-His [cytosol]. oligopeptide-transporting ATPase (EC 3.6.3.23, 3.A.1.5.-), encoded by WP_055222139.1 or PGS38_RS08560 or WP_055221767.1 or PGS38_RS07950.
- H2O [cytosol] + ATP [cytosol] + D-Glucose [extracellular space] → ADP [cytosol] + Phosphate [cytosol] + D-Glucose [cytosol] + H+ [cytosol]. D-Glucose-ABC transport (EC 7.5.2.-), encoded by WP_055222096.1.
- L-Cystine [extracellular space] + H2O [cytosol] + ATP [cytosol] ⇌ L-Cystine [cytosol] + ADP [cytosol] + Phosphate [cytosol] + H+ [cytosol]. L-cystine transport via ABC system (EC 3.A.1.3.-), encoded by PGS38_RS06655.
- GSH [extracellular space] + H2O [cytosol] + ATP [cytosol] → GSH [cytosol] + ADP [cytosol] + Phosphate [cytosol] + H+ [cytosol]. Reduced glutathione via ABC system (periplasm) (EC 7.4.2.i), encoded by WP_055219238.1.
- Calomide [extracellular space] + H2O [cytosol] + ATP [cytosol] → ADP [cytosol] + Phosphate [cytosol] + H+ [cytosol] + Calomide [cytosol]. Adenosylcobalamin transport via ABC system (periplasm) (EC 3.6.3.33), encoded by WP_055220395.1 or WP_226906339.1 or WP_055220215.1.
- Ala-Ala [extracellular space] + H2O [cytosol] + ATP [cytosol] → ADP [cytosol] + Phosphate [cytosol] + H+ [cytosol] + Ala-Ala [cytosol]. D-alanyl-D-alanine (DalaDala) transport via ABC system (periplasm) (EC 3.6.3.23), encoded by PGS38_RS12510 or WP_055220123.1 or PGS38_RS10065 or WP_055219236.1 or PGS38_RS12515 or WP_055220125.1 or PGS38_RS10060 or WP_055218982.1 or WP_055219234.1.
- H2O [cytosol] → H2O [extracellular space]. H2Ot5, no gene assigned.
- fe3 [extracellular space] + H2O [cytosol] + ATP [cytosol] → fe3 [cytosol] + ADP [cytosol] + Phosphate [cytosol] + H+ [cytosol]. ATP phosphohydrolase (ferric-ion-transporting) (EC 3.6.3.30, 7.2.2.e), no gene assigned.
- O2 [extracellular space] ⇌ O2 [cytosol]. O2 transport via diffusion, no gene assigned.
- CO2 [extracellular space] ⇌ CO2 [cytosol]. CO2 transporter via diffusion, no gene assigned.
- CoA [extracellular space] → CoA [cytosol]. CoA transporter, no gene assigned.
- 7-8-Diaminononanoate [cytosol] + H+ [cytosol] → H+ [extracellular space] + 7-8-Diaminononanoate [extracellular space]. Transport of 7,8-diaminononanoate, extracellular, no gene assigned.
- H+ [extracellular space] + Deoxyadenosine [extracellular space] → H+ [cytosol] + Deoxyadenosine [cytosol]. Transport of deoxyadenosine, extracellular, no gene assigned.
- TTP [extracellular space] → TTP [cytosol]. dTTP reversible uniport, no gene assigned.
- H2O [cytosol] + ATP [cytosol] + Heme [extracellular space] → ADP [cytosol] + Phosphate [cytosol] + Heme [cytosol] + H+ [cytosol]. Heme transport via ABC system, no gene assigned.
- H+ [extracellular space] + Thiamin [extracellular space] → H+ [cytosol] + Thiamin [cytosol]. Thiamine transporter, no gene assigned.
- NADP [extracellular space] → NADP [cytosol]. NADP transporter, no gene assigned.
- H+ [extracellular space] + 8-Amino-7-oxononanoate [extracellular space] → H+ [cytosol] + 8-Amino-7-oxononanoate [cytosol]. Transport of 8-amino-7-oxononanoate, extracellular, no gene assigned.
- dATP [extracellular space] → dATP [cytosol]. Dinucleoside transport (dATP), no gene assigned.
- H+ [extracellular space] + Folate [extracellular space] → H+ [cytosol] + Folate [cytosol]. folate transport via proton simport, no gene assigned.
- 1,2-Diacyl-sn-glycerol dioctadecanoyl [extracellular space] → 1,2-Diacyl-sn-glycerol dioctadecanoyl [cytosol]. 1,2 diacylglycerol transport via flipping (periplasm to cytoplasm, n-C18:0), no gene assigned.
- H+ [cytosol] + 2 Cl- [extracellular space] → H+ [extracellular space] + 2 Cl- [cytosol]. Chloride/proton antiport, no gene assigned.
- H+ [cytosol] + fe3 [extracellular space] → H+ [extracellular space] + fe3 [cytosol]. TRANS-RXNBWI-115525, no gene assigned.
- Cu2+ [extracellular space] + H2O [cytosol] + ATP [cytosol] → Cu2+ [cytosol] + ADP [cytosol] + Phosphate [cytosol] + H+ [cytosol]. Copper transport via ABC system, encoded by WP_055218905.1 or WP_055217847.1 or WP_055218282.1.
- H2O [cytosol] + ATP [cytosol] + Cu2+ [cytosol] → ADP [cytosol] + Phosphate [cytosol] + Cu2+ [extracellular space] + H+ [cytosol]. Copper-transporting ATPase (EC 3.6.3.-, 3.6.3.4, 3.A.3.-.-), encoded by WP_055218905.1 or WP_055217847.1 or WP_055218282.1.
- Mg [cytosol] ⇌ Mg [extracellular space]. magnesium transport in/out via permease (no H+) (EC 1.A.35.-.-), encoded by WP_055221272.1.
- H2O [cytosol] + ATP [cytosol] + Mg [extracellular space] → ADP [cytosol] + Phosphate [cytosol] + H+ [cytosol] + Mg [cytosol]. Mg2+-importing ATPase (EC 3.6.3.2, 7.2.2.m), no gene assigned.
- 2 H+ [cytosol] + Mg [extracellular space] → 2 H+ [extracellular space] + Mg [cytosol]. magnesium (Mg+2) transport in/out via proton antiport (periplasm), no gene assigned.
- cytochrome-aa-red [cytosol] + 0.5 O2 [cytosol] + 4 H+ [cytosol] → cytochrome-aa-ox [cytosol] + H2O [cytosol] + 2 H+ [extracellular space]. cytochrome-aa oxidase (2 protons translocated), no gene assigned.
- Menaquinol 8 [cytosol] + cytochrome-aa-ox [cytosol] → 2 H+ [extracellular space] + Menaquinone 8 [cytosol] + cytochrome-aa-red [cytosol]. cytochrome-aa reductase (menaquinol: 2 protons), no gene assigned.

Genes: WP_055217715.1, WP_055221504.1, WP_022461115.1, WP_055220189.1, WP_022462804.1, WP_022461116.1, WP_055218905.1, WP_055217847.1, WP_055218282.1, WP_055222139.1, PGS38_RS08560, WP_055221767.1, PGS38_RS07950, WP_055217994.1, WP_055220323.1, WP_055220395.1, WP_226906339.1, WP_055220215.1, WP_055217996.1, WP_242856420.1, WP_055222115.1, WP_238033608.1, PGS38_RS10435, PGS38_RS08505, WP_055219933.1, WP_022461243.1, WP_055218920.1, PGS38_RS14515, PGS38_RS12510, WP_055220123.1, PGS38_RS10065, WP_055219236.1, PGS38_RS12515, WP_055220125.1, PGS38_RS10060, WP_055218982.1, WP_055219234.1, WP_055221846.1, WP_055222133.1, WP_055219240.1, WP_055221174.1, WP_055218827.1, WP_082424510.1, WP_055220841.1, WP_055220852.1, pstB, WP_055057092.1, WP_055056052.1, WP_055219537.1, PGS38_RS02950, WP_055220354.1, WP_055217670.1, WP_055222208.1, WP_226906296.1, WP_242856436.1, WP_055220574.1, PGS38_RS07100, PGS38_RS07105, WP_055218589.1, WP_055219685.1, WP_055218053.1, WP_055218049.1, WP_055218051.1, WP_055220419.1, WP_055217766.1, WP_055221854.1, WP_055219316.1, WP_055221530.1, WP_055221229.1, WP_055219928.1, WP_055221171.1, PGS38_RS13385, WP_055219925.1, WP_055220312.1, PGS38_RS02960, WP_055222096.1, WP_055221771.1, WP_055219879.1, WP_055218899.1, WP_055218000.1, WP_055218664.1, WP_207642543.1, WP_055219056.1, WP_055221964.1, WP_022461207.1, WP_070100779.1, WP_242856437.1, PGS38_RS12695, WP_055221943.1, WP_118600740.1, WP_055222160.1, WP_055220798.1, WP_055219078.1, WP_022461206.1, PGS38_RS00790, WP_055221945.1, WP_022461863.1, WP_055218653.1, WP_022462031.1, WP_055220601.1, WP_070100803.1, WP_055218098.1, WP_022461198.1, PGS38_RS07380, WP_082424726.1, WP_055220929.1, PGS38_RS12180, WP_055220554.1, WP_055218293.1, WP_055219700.1, WP_055221272.1, WP_117800774.1, WP_055218632.1, PGS38_RS01615, WP_055220321.1, PGS38_RS03260, WP_070100830.1, WP_055219496.1, WP_022461870.1, WP_055221474.1, WP_055220019.1, WP_055219697.1, WP_055218956.1, PGS38_RS06655, WP_055219238.1